699036.5 (emmamglass/PATHGENN): Galactose metabolism
Organism: Clostridioides difficile CF5
13 reactions and 41 genes.
The model file names no subsystems; reactions are grouped by the subsystem or pathway that their identifiers have in BiGG, VMH, KEGG or MetaCyc, so a group may be only a fragment of its pathway.
Identifiers like cia:BEN51_10670 are KEGG genes, often of other species, which seem to stand in for this genome's matching genes.

1. Protein-N(pai)-phosphohistidine:sugar N(pai)-phosphotransferase, EC 2.7.1.69
   beta-Lactose + Protein N-pros-phosphohistidine <=> Lactose-6-phosphate + Protein histidine  (cytosol)
   Genes: cia:BEN51_10670 or roc:HF520_11835 or erm:EYR00_14535 or cbv:U729_2187 or sgo:SGO_1513 or cac:CA_C2965 or lalw:BTM29_10595 or str:Sterm_3458 or ssch:LH95_06740 or lfm:LF20184_07460 or sscu:CEP64_06360 or sll:SLITO_v1c06890 or csb:CLSA_c41100 or sri:SELR_04240 or str:Sterm_3457

2. Protein-N(pai)-phosphohistidine:sugar N(pai)-phosphotransferase, EC 2.7.1.69
   Dulcose + Protein N-pros-phosphohistidine <=> Galactitol 1-phosphate + Protein histidine  (cytosol)
   Genes: cdc:CD196_2168 or cdf:CD630_00430 or toc:Toce_1446 or cdc:CD196_0043 or cdf:CD630_00410 or cdf:CD630_22800 or cdf:CD630_22820 or cdf:CD630_10830 or cdc:CD196_2136 or cdf:CD630_23270 or cdf:CD630_23260

3. Protein-N(pai)-phosphohistidine:N-Acetyl-D-galactosamine N(pai)-phosphotransferase, EC 2.7.1.69
   N-Acetyl-beta-D-galactosamine + Protein N-pros-phosphohistidine <=> N-Acetyl-D-galactosamine 6-phosphate + Protein histidine  (cytosol)
   Genes: stea:C0679_02715 or arf:AR1Y2_0555

4. CTP:D-Tagatose 6-phosphate 1-phosphotransferase, EC 2.7.1.11
   D-Tagatose 6-phosphate + CTP <=> CDP + D-Tagatose 1,6-biphosphate + H+  (cytosol)
   Genes: cdf:CD630_33950 or pdc:CDIF630_03359

5. ITP:D-Tagatose 6-phosphate 1-phosphotransferase, EC 2.7.1.11
   ITP + D-Tagatose 6-phosphate <=> IDP + H+ + D-Tagatose 1,6-biphosphate  (cytosol)
   Genes: cdf:CD630_33950 or pdc:CDIF630_03359

6. UTP:D-Tagatose 6-phosphate 1-phosphotransferase, EC 2.7.1.11
   UTP + D-Tagatose 6-phosphate <=> UDP + H+ + D-Tagatose 1,6-biphosphate  (cytosol)
   Genes: cdf:CD630_33950 or pdc:CDIF630_03359

7. ATP:D-tagatose-6-phosphate 1-phosphotransferase, EC 2.7.1.11, 2.7.1.144, 2.7.1.56
   ATP + D-Tagatose 6-phosphate <=> ADP + H+ + D-Tagatose 1,6-biphosphate  (cytosol)
   Genes: cdf:CD630_33950 or cdf:CD630_34510 or cdf:CD630_31100 or pdc:CDIF630_03359

8. D-Tagatose 1,6-Bisphosphate D-Glyceraldehyde-3-Phosphate-Lyase (Glycerone-Phosphate-Forming), EC 4.1.2.40
   D-Tagatose 1,6-biphosphate <=> Glycerone-phosphate + Glyceraldehyde3-phosphate  (cytosol)
   Genes: cdc:CD196_3224 or cdf:CD630_30740 or lgo:JCM16774_0618

9. Sucrose Alpha-Glucohydrolase, EC 3.2.1.10, 3.2.1.20, 3.2.1.26
   Sucrose + H2O <=> D-Fructose + ALPHA-D-GLUCOSE  (cytosol)
   Genes: bif:N288_07385 or cdc:CD196_0424 or cdf:CD630_18050

10. Stachyose Fructohydrolase, EC 3.2.1.26
   Stachyose + H2O <=> Manninotriose + D-Fructose  (cytosol)
   Genes: cdf:CD630_18050

11. Raffinose Fructohydrolase, EC 3.2.1.26
   Melitose + H2O <=> Melibiose + D-Fructose  (cytosol)
   Genes: cdf:CD630_18050

12. UDPglucose:alpha-D-galactose-1-phosphate uridylyltransferase, EC 2.7.7.12
   D-Galactose 1-phosphate + UDP-glucose <=> UDP-galactose + Glucose-1-phosphate  (cytosol)
   Genes: cdc:CD196_1203 or cdf:CD630_13400

13. 4-epimerase, EC 5.1.3.2
   UDP-glucose <=> UDP-galactose  (cytosol)
   Genes: cdc:CD196_2555

Genes: cia:BEN51_10670, roc:HF520_11835, erm:EYR00_14535, cbv:U729_2187, sgo:SGO_1513, cac:CA_C2965, lalw:BTM29_10595, str:Sterm_3458, ssch:LH95_06740, lfm:LF20184_07460, sscu:CEP64_06360, sll:SLITO_v1c06890, csb:CLSA_c41100, sri:SELR_04240, str:Sterm_3457, cdf:CD630_33950, pdc:CDIF630_03359, cdf:CD630_34510, cdf:CD630_31100, bif:N288_07385, cdc:CD196_0424, cdf:CD630_18050, cdc:CD196_3224, cdf:CD630_30740, lgo:JCM16774_0618, cdc:CD196_1203, cdf:CD630_13400, cdc:CD196_2168, cdf:CD630_00430, toc:Toce_1446, cdc:CD196_0043, cdf:CD630_00410, cdf:CD630_22800, cdf:CD630_22820, cdf:CD630_10830, cdc:CD196_2136, cdf:CD630_23270, cdf:CD630_23260, stea:C0679_02715, arf:AR1Y2_0555, cdc:CD196_2555